Model Exported from COBRA Toolbox (emilpaulitz/PCM): MetaCyc:L-arginine biosynthesis I (via L-ornithine)
Organism: an organism or community that the file does not name
4 reactions and 5 genes.

1. CBP synthase (CBPS_h), EC 6.3.5.5
   H2O, water + 2 Adenosine 5-triphosphate + Glutamine + Bicarbonate => 2 Adenosine 5-diphosphate + Orthophosphate + Glutamate + 2 H+, proton + Carbamoyl phosphate  (chloroplast)
   Genes: ATBur_0_1G36520 and ATBur_0_3G36790

2. 2-(Nomega-L-arginino)succinate arginine-lyase (fumarate-forming) (R01086), EC 4.3.2.1
   N-(L-Arginino)succinate <=> L-Arginine + 2 H+, proton + Fumarate  (chloroplast)
   Genes: ATBur_0_5G19250

3. Carbamoyl-phosphate:L-ornithine carbamoyltransferase (R01398), EC 2.1.3.3
   L-Ornithine + Carbamoyl phosphate <=> Orthophosphate + L-Citrulline  (chloroplast)
   Genes: ATBur_0_1G67400

4. L-Citrulline:L-aspartate ligase (AMP-forming) (R01954), EC 6.3.4.5
   Adenosine 5-triphosphate + Aspartate + L-Citrulline => Diphosphate, Pyrophosphate + Adenosine 5-monophosphate + N-(L-Arginino)succinate  (chloroplast)
   Genes: ATBur_0_4G31930

Genes: ATBur_0_5G19250, ATBur_0_1G67400, ATBur_0_4G31930, ATBur_0_1G36520, ATBur_0_3G36790